Ascorbate and aldarate metabolism - Azotobacter vinelandii CA6
KEGG pathway avd00053
Organism: Azotobacter vinelandii CA6 (Prokaryotes > Bacteria > other Gammaproteobacteria > Azotobacter)
Genes are placed on KEGG's reference pathway by orthology. The organism may not use every step.
Class: Metabolism > Carbohydrate metabolism

[UDP-GlcA/GalA biosynthesis, UDP-Glc => UDP-GlcA => UDP-GalA (module M00999, complete in this genome)]
1) UDP-glucose => UDP-glucuronate. UDP-glucose + H2O + 2 NAD+ <=> UDP-glucuronate + 2 NADH + 2 H+ (R00286, EC 1.1.1.22). Catalysed by UDPglucose 6-dehydrogenase: AvCA6_12150, AvCA6_29960, AvCA6_27790.
2) UDP-glucuronate <=> UDP-D-galacturonate (R01385, EC 5.1.3.6). Catalysed by UDP-glucuronate 4-epimerase: AvCA6_05410.

[Further reactions]
* L-Galactose => L-Galactono-1,4-lactone. L-Galactose + NAD+ <=> L-Galactono-1,4-lactone + NADH + H+ (R07675, EC 1.1.1.122). Catalysed by D-threo-aldose 1-dehydrogenase: AvCA6_33900.
* D-Glucuronolactone <=> D-Glucarate. D-Glucuronolactone + NAD+ + 2 H2O <=> D-Glucarate + NADH + H+ (R02957, EC 1.2.1.3). Catalysed by aldehyde dehydrogenase (NAD+): AvCA6_18440.
* 5-Dehydro-4-deoxy-D-glucarate <=> 2,5-Dioxopentanoate. 5-Dehydro-4-deoxy-D-glucarate <=> 2,5-Dioxopentanoate + H2O + CO2 (R02279, EC 4.2.1.41). Catalysed by 5-dehydro-4-deoxyglucarate dehydratase: AvCA6_05220.
* 2,5-Dioxopentanoate <=> 2-Oxoglutarate. 2,5-Dioxopentanoate + NADP+ + H2O <=> 2-Oxoglutarate + NADPH + H+ (R00264, EC 1.2.1.26, 1.2.1.3). Catalysed by aldehyde dehydrogenase (NAD+): AvCA6_18440; 2,5-dioxopentanoate dehydrogenase: AvCA6_05180, AvCA6_49290.
* L-Arabinonate <=> 2-Dehydro-3-deoxy-L-arabinonate. L-Arabinonate <=> 2-Dehydro-3-deoxy-L-arabinonate + H2O (R02522, EC 4.2.1.25). Catalysed by L-arabonate dehydrase: AvCA6_49250.
* D-Galactarate <=> 5-Dehydro-4-deoxy-D-glucarate. D-Galactarate <=> 5-Dehydro-4-deoxy-D-glucarate + H2O (R05608, EC 4.2.1.42). Catalysed by galactarate dehydratase: AvCA6_05250.

[Modules complete in this genome]
* UDP-GlcA/GalA biosynthesis, UDP-Glc => UDP-GlcA => UDP-GalA (M00999)
